Path2Models BMID000000142196: Glycosphingolipid biosynthesis - ganglio series
Organism: Streptococcus suis D12
2 reactions and 1 gene.
The model assigns no subsystems; reactions are grouped by the KEGG pathway of their KEGG reaction, so a group may be only a fragment of its pathway. Arrows are two-way because the pipeline did not curate directions.

- H(+) + UDP + beta-D-GalNAc-(1->4)-[alpha-Neu5Ac-(2->3)]-beta-D-Gal-(1->4)-beta-D-Glc-(1<->1')-Cer <=> UDP-N-acetyl-alpha-D-galactosamine + alpha-N-acetylneuraminyl-(2->3)-alpha-D-galactosyl-(1->4)-beta-D-glucosyl-(1<->1)-ceramide in the intracellular. (N-Acetylneuraminyl)-galactosylglucosylceramide N-acetylgalactosaminyltransferase (EC 2.4.1.165, 2.4.1.92), encoded by SSUD12_1252.
- H2O + beta-D-GalNAc-(1->4)-[alpha-Neu5Ac-(2->3)]-beta-D-Gal-(1->4)-beta-D-Glc-(1<->1')-Cer <=> N-acetyl-D-galactosamine + alpha-N-acetylneuraminyl-(2->3)-alpha-D-galactosyl-(1->4)-beta-D-glucosyl-(1<->1)-ceramide in the intracellular. N-Acetyl-D-galactosaminyl-(N-acetylneuraminyl)-D-galactosyl-D- glucosylceramide N-acetylhexosaminohydrolase (EC 3.2.1.52), encoded by SSUD12_1252.